Folate Metabolism in Catenibacterium mitsuokai DSM 15897
Subsystem of EMBL GEMs Catenibacterium mitsuokai DSM 15897, a genome-scale metabolic model of Catenibacterium mitsuokai DSM 15897. It holds 10 reactions and 5 genes.
The model file names no subsystems; reactions are grouped by the subsystem or pathway that their identifiers have in BiGG, VMH, KEGG or MetaCyc, so a group may be only a fragment of its pathway.

- Glycolaldehyde + H2O + NAD+ -> Glycolate + 2 H+ + NADH in the cytosol. Glycolaldehyde dehydrogenase (EC 1.2.1.21), no gene assigned.
- 5,10-Methylenetetrahydrofolate + NADP+ <-> 5,10-Methenyltetrahydrofolate + NADPH in the cytosol. Methylenetetrahydrofolate dehydrogenase (NADP) (EC 1.5.1.5), encoded by NQ499_RS12345.
- H2O + 5,10-Methenyltetrahydrofolate <-> 10-Formyltetrahydrofolate + H+ in the cytosol. Methenyltetrahydrofolate cyclohydrolase (EC 3.5.4.9), encoded by NQ499_RS12340 or NQ499_RS12345 or NQ499_RS09610.
- H2O + 5,10-Methenyltetrahydrofolate -> 5-Formyltetrahydrofolate + H+ in the cytosol. Tetrahydrofolate aminomethyltransferase (EC 2.1.2.10), no gene assigned.
- 5-Formyltetrahydrofolate + L-Glutamate + H+ -> 5,6,7,8-Tetrahydrofolate + N-Formyl-L-glutamate in the cytosol. 5-Formyltetrahydrofolate (EC 2.1.2.5), no gene assigned.
- ATP + Formate + 5,6,7,8-Tetrahydrofolate -> 10-Formyltetrahydrofolate + ADP + Phosphate in the cytosol. Formate-tetrahydrofolate ligase (EC 6.3.4.3), encoded by NQ499_RS09610.
- 2 H+ + 5,10-Methylenetetrahydrofolate + NADH -> 5-Methyltetrahydrofolate + NAD+ in the cytosol. 5,10-methylenetetrahydrofolate reductase (NADH) (EC 1.5.1.20), encoded by metF.
- H+ + 5,10-Methylenetetrahydrofolate + NADH -> 5-Methyltetrahydrofolate + NAD+ in the cytosol. 5,10-methylenetetrahydrofolate reductase (NADH) (EC 1.5.1.20), encoded by metF.
- 7,8-Dihydrofolate + NADP+ <-> NADPH + Folate in the cytosol. Dihydrofolate reductase, encoded by NQ499_RS09970.
- NADPH + Folate -> 7,8-Dihydrofolate + NADP+ in the cytosol. Folate reductase (EC 1.5.1.3), encoded by NQ499_RS09970.

Genes: NQ499_RS09970, NQ499_RS09610, NQ499_RS12340, NQ499_RS12345, metF